# Carbon metabolism - Acididesulfobacillus acetoxydans
KEGG pathway aacx01200
Organism: Acididesulfobacillus acetoxydans (Prokaryotes > Bacteria > Clostridia > Acididesulfobacillus)
The steps and any description are KEGG's general ones. This genome's genes are matched to them by orthology.
Class: Pathway map

Carbon metabolism is the most basic aspect of life. This map presents an overall view of central carbon metabolism, where the number of carbons is shown for each compound denoted by a circle, excluding a cofactor (CoA, CoM, THF, or THMPT) that is replaced by an asterisk. The map contains carbon utilization pathways of glycolysis (map00010), pentose phosphate pathway (map00030), and citrate cycle (map00020), and six known carbon fixation pathways (map00710 and map00720) as well as some pathways of methane metabolism (map00680). The six carbon fixation pathways are: (1) reductive pentose phosphate cycle (Calvin cycle) in plants and cyanobacteria that perform oxygenic photosynthesis, (2) reductive citrate cycle in photosynthetic green sulfur bacteria and some chemolithoautotrophs, (3) 3-hydroxypropionate bi-cycle in photosynthetic green nonsulfur bacteria, two variants of 4-hydroxybutyrate pathways in Crenarchaeota called (4) hydroxypropionate-hydroxybutyrate cycle and (5) dicarboxylate-hydroxybutyrate cycle, and (6) reductive acetyl-CoA pathway in methanogenic bacteria.

Glycolysis (Embden-Meyerhof pathway), glucose => pyruvate (module M00001, complete in this genome)
(1) alpha-D-Glucose => alpha-D-Glucose 6-phosphate. ATP + alpha-D-Glucose <=> ADP + alpha-D-Glucose 6-phosphate (R01786, EC 2.7.1.2). Catalysed by glucokinase: DEACI_0663.
(2) alpha-D-Glucose 6-phosphate <=> D-Fructose 6-phosphate (R13199, EC 5.3.1.9). Catalysed by glucose-6-phosphate isomerase: DEACI_1406, DEACI_1910; glucose/mannose-6-phosphate isomerase: DEACI_1558.
(3) D-Fructose 6-phosphate => D-Fructose 1,6-bisphosphate. ATP + D-Fructose 6-phosphate <=> ADP + D-Fructose 1,6-bisphosphate (R00756, EC 2.7.1.11). Catalysed by 6-phosphofructokinase 1: DEACI_1909; ATP-dependent phosphofructokinase / diphosphate-dependent phosphofructokinase: DEACI_1407, DEACI_3086, DEACI_3873, DEACI_3899.
(4) D-Fructose 1,6-bisphosphate <=> Glycerone phosphate + D-Glyceraldehyde 3-phosphate (R01068, EC 4.1.2.13). Catalysed by fructose-bisphosphate aldolase, class I: DEACI_2128; fructose-bisphosphate aldolase, class II: DEACI_0378, DEACI_1410, DEACI_3889.
(5) Glycerone phosphate <=> D-Glyceraldehyde 3-phosphate. D-Glyceraldehyde 3-phosphate <=> Glycerone phosphate (R01015, EC 5.3.1.1). Catalysed by triosephosphate isomerase (TIM): DEACI_0307, DEACI_1408, DEACI_3891.
(6) D-Glyceraldehyde 3-phosphate <=> 3-Phospho-D-glyceroyl phosphate. D-Glyceraldehyde 3-phosphate + Orthophosphate + NAD+ <=> 3-Phospho-D-glyceroyl phosphate + NADH + H+ (R01061, EC 1.2.1.12). Catalysed by glyceraldehyde 3-phosphate dehydrogenase (phosphorylating): DEACI_2591.
(7) 3-Phospho-D-glyceroyl phosphate <=> 3-Phospho-D-glycerate. ATP + 3-Phospho-D-glycerate <=> ADP + 3-Phospho-D-glyceroyl phosphate (R01512, EC 2.7.2.3). Catalysed by phosphoglycerate kinase: DEACI_0308.
(8) 3-Phospho-D-glycerate <=> 2-Phospho-D-glycerate. 2-Phospho-D-glycerate <=> 3-Phospho-D-glycerate (R01518, EC 5.4.2.12). Catalysed by 2,3-bisphosphoglycerate-independent phosphoglycerate mutase: DEACI_0306.
(9) 2-Phospho-D-glycerate <=> Phosphoenolpyruvate. 2-Phospho-D-glycerate <=> Phosphoenolpyruvate + H2O (R00658, EC 4.2.1.11). Catalysed by enolase 1/2/3: DEACI_0305, DEACI_1534.
(10) Phosphoenolpyruvate => Pyruvate. ATP + Pyruvate <=> ADP + Phosphoenolpyruvate (R00200, EC 2.7.1.40). Catalysed by pyruvate kinase: DEACI_2592.

Reductive acetyl-CoA pathway (Wood-Ljungdahl pathway) (module M00377, complete in this genome)
(1) CO2 <=> CO. CO + H2O + 2 Oxidized ferredoxin <=> CO2 + 2 Reduced ferredoxin + 2 H+ (R07157, EC 1.2.7.4). Catalysed by anaerobic carbon-monoxide dehydrogenase iron sulfur subunit: DEACI_1163, DEACI_1342; anaerobic carbon-monoxide dehydrogenase catalytic subunit: DEACI_0147, DEACI_1162, DEACI_2511.
(2) From the substrate of step 1: CO2 => Formate. Formate + NADP+ <=> CO2 + NADPH + H+ (R00134, EC 1.17.1.10). Catalysed by formate dehydrogenase (NADP+) alpha subunit: DEACI_1377.
(3) Formate + Tetrahydrofolate => 10-Formyltetrahydrofolate. Tetrahydrofolate + Formate + ATP <=> ADP + Orthophosphate + 10-Formyltetrahydrofolate (R00943, EC 6.3.4.3). Catalysed by formate--tetrahydrofolate ligase: DEACI_0547.
(4) 10-Formyltetrahydrofolate => 5,10-Methenyltetrahydrofolate. 5,10-Methenyltetrahydrofolate + H2O <=> 10-Formyltetrahydrofolate + H+ (R01655, EC 3.5.4.9). Catalysed by methylenetetrahydrofolate dehydrogenase (NADP+) / methenyltetrahydrofolate cyclohydrolase: DEACI_2794; methenyltetrahydrofolate cyclohydrolase: DEACI_0866.
(5) 5,10-Methenyltetrahydrofolate => 5,10-Methylenetetrahydrofolate. 5,10-Methylenetetrahydrofolate + NADP+ <=> 5,10-Methenyltetrahydrofolate + NADPH (R01220, EC 1.5.1.5). Catalysed by methylenetetrahydrofolate dehydrogenase (NADP+) / methenyltetrahydrofolate cyclohydrolase: DEACI_2794.
(6) 5,10-Methylenetetrahydrofolate => 5-Methyltetrahydrofolate. 5-Methyltetrahydrofolate + NAD+ <=> 5,10-Methylenetetrahydrofolate + NADH + H+ (R07168, EC 1.5.1.54). Catalysed by methylenetetrahydrofolate reductase (NADH): DEACI_0514.
(7) CO + 5-Methyltetrahydrofolate => Tetrahydrofolate + Acetyl-CoA. 5-Methyltetrahydrofolate + Co(I) corrinoid protein + H+ <=> Methyl-Co(III) corrinoid protein + Tetrahydrofolate (R02289). No gene is listed for this reaction. Then: Acetyl-CoA + Co(I) corrinoid protein + H+ <=> CO + Methyl-Co(III) corrinoid protein + CoA (R08433, EC 2.3.1.169). Catalysed by acetyl-CoA synthase: DEACI_2512. Alternatively: Tetrahydrofolate + Acetyl-CoA <=> 5-Methyltetrahydrofolate + CoA + CO (R10243, EC 2.3.1.169). Catalysed by acetyl-CoA decarbonylase/synthase, CODH/ACS complex subunit delta: DEACI_2515; acetyl-CoA decarbonylase/synthase, CODH/ACS complex subunit gamma: DEACI_2513; acetyl-CoA synthase: DEACI_2512.

Pentose phosphate pathway, non-oxidative phase, fructose-6P => ribose-5P (module M00007, complete in this genome)
(1) D-Fructose 6-phosphate + D-Glyceraldehyde 3-phosphate <=> D-Erythrose 4-phosphate + D-Xylulose 5-phosphate (R01067, EC 2.2.1.1). Catalysed by transketolase: DEACI_0330, DEACI_0331, DEACI_3836, DEACI_3837, DEACI_4074, DEACI_4075.
(2) D-Erythrose 4-phosphate + D-Fructose 6-phosphate <=> Sedoheptulose 7-phosphate + D-Glyceraldehyde 3-phosphate. Sedoheptulose 7-phosphate + D-Glyceraldehyde 3-phosphate <=> D-Erythrose 4-phosphate + D-Fructose 6-phosphate (R08575, EC 2.2.1.2). Catalysed by transaldolase: DEACI_0377.
(3) Sedoheptulose 7-phosphate + D-Glyceraldehyde 3-phosphate <=> D-Ribose 5-phosphate + D-Xylulose 5-phosphate (R01641, EC 2.2.1.1). Catalysed by transketolase: DEACI_0330, DEACI_0331, DEACI_3836, DEACI_3837, DEACI_4074, DEACI_4075.
(4) D-Xylulose 5-phosphate <=> D-Ribulose 5-phosphate. D-Ribulose 5-phosphate <=> D-Xylulose 5-phosphate (R01529, EC 5.1.3.1). Catalysed by ribulose-phosphate 3-epimerase: DEACI_3429.
(5) D-Ribulose 5-phosphate <=> D-Ribose 5-phosphate. D-Ribose 5-phosphate <=> D-Ribulose 5-phosphate (R01056, EC 5.3.1.6). Catalysed by ribose 5-phosphate isomerase B: DEACI_0368.

Glycine cleavage system (module M00621, complete in this genome)
(1) Glycine + Lipoylprotein <=> [Protein]-S8-aminomethyldihydrolipoyllysine + CO2 (R03425, EC 1.4.4.2). Catalysed by glycine cleavage system P protein (glycine dehydrogenase) subunit 1: DEACI_3685; glycine cleavage system P protein (glycine dehydrogenase) subunit 2: DEACI_3684.
(2) [Protein]-S8-aminomethyldihydrolipoyllysine + Tetrahydrofolate <=> Dihydrolipoylprotein + 5,10-Methylenetetrahydrofolate + Ammonia (R04125, EC 2.1.2.10). Catalysed by glycine cleavage system T protein (aminomethyltransferase): DEACI_3687.
(3) Dihydrolipoylprotein => Lipoylprotein. Dihydrolipoylprotein + NAD+ <=> Lipoylprotein + NADH + H+ (R03815, EC 1.8.1.4). Catalysed by dihydrolipoyl dehydrogenase: DEACI_3728.
(4) From the substrate of step 2: Glycine + Tetrahydrofolate => Ammonia + 5,10-Methylenetetrahydrofolate. Glycine + Tetrahydrofolate + NAD+ <=> 5,10-Methylenetetrahydrofolate + Ammonia + CO2 + NADH + H+ (R01221, EC 1.4.1.27). Catalysed by glycine cleavage system P protein (glycine dehydrogenase) subunit 1: DEACI_3685; glycine cleavage system P protein (glycine dehydrogenase) subunit 2: DEACI_3684; dihydrolipoyl dehydrogenase: DEACI_3728; glycine cleavage system T protein (aminomethyltransferase): DEACI_3687; glycine cleavage system H protein: DEACI_3686.

Pyruvate oxidation, pyruvate => acetyl-CoA (module M00307, complete in this genome)
(1) Pyruvate + Thiamin diphosphate => 2-(alpha-Hydroxyethyl)thiamine diphosphate. Reaction R00014. No gene is listed for this step.
(2) 2-(alpha-Hydroxyethyl)thiamine diphosphate + Enzyme N6-(lipoyl)lysine => [Dihydrolipoyllysine-residue acetyltransferase] S-acetyldihydrolipoyllysine + Thiamin diphosphate. Reaction R03270. No gene is listed for this step.
(3) [Dihydrolipoyllysine-residue acetyltransferase] S-acetyldihydrolipoyllysine => Acetyl-CoA + Enzyme N6-(dihydrolipoyl)lysine. Reaction R02569. No gene is listed for this step.
Alternative to steps 1-3: Pyruvate => Acetyl-CoA. Pyruvate + CoA + NAD+ <=> Acetyl-CoA + CO2 + NADH + H+ (R00209, EC 1.2.1.104). Catalysed by dihydrolipoyl dehydrogenase: DEACI_3728. Alternatively: 2 Reduced ferredoxin + Acetyl-CoA + CO2 + 2 H+ <=> 2 Oxidized ferredoxin + Pyruvate + CoA (R01196, EC 1.2.7.1, 1.2.7.11). Catalysed by 2-oxoglutarate/2-oxoacid ferredoxin oxidoreductase subunit alpha: DEACI_0621, DEACI_2105, DEACI_2770; 2-oxoglutarate/2-oxoacid ferredoxin oxidoreductase subunit beta: DEACI_0622, DEACI_2106, DEACI_2769; pyruvate-ferredoxin/flavodoxin oxidoreductase: DEACI_1130, DEACI_1144. Alternatively: Pyruvate + CoA + Oxidized flavodoxin <=> Acetyl-CoA + CO2 + Reduced flavodoxin (R10866, EC 1.2.8.1). Catalysed by pyruvate-ferredoxin/flavodoxin oxidoreductase: DEACI_1130, DEACI_1144.
(4) Enzyme N6-(dihydrolipoyl)lysine => Enzyme N6-(lipoyl)lysine. Enzyme N6-(dihydrolipoyl)lysine + NAD+ <=> Enzyme N6-(lipoyl)lysine + NADH + H+ (R07618, EC 1.8.1.4). Catalysed by dihydrolipoyl dehydrogenase: DEACI_3728.

Cysteine biosynthesis, serine => cysteine (module M00021, complete in this genome)
(1) L-Serine => O-Acetyl-L-serine. L-Serine + Acetyl-CoA <=> O-Acetyl-L-serine + CoA (R00586, EC 2.3.1.30). Catalysed by serine O-acetyltransferase: DEACI_0720.
(2) O-Acetyl-L-serine + Hydrogen sulfide => L-Cysteine. O-Acetyl-L-serine + Hydrogen sulfide <=> L-Cysteine + Acetate (R00897, EC 2.5.1.47). Catalysed by cysteine synthase: DEACI_2343.

Phosphate acetyltransferase-acetate kinase pathway, acetyl-CoA => acetate (module M00579, complete in this genome)
(1) Acetyl-CoA <=> Acetyl phosphate. Acetyl-CoA + Orthophosphate <=> CoA + Acetyl phosphate (R00230, EC 2.3.1.8). Catalysed by putative phosphotransacetylase: DEACI_1967, DEACI_2860, DEACI_3678.
(2) Acetyl phosphate <=> Acetate. ATP + Acetate <=> ADP + Acetyl phosphate (R00315, EC 2.7.2.1). Catalysed by acetate kinase: DEACI_1972, DEACI_3414.

Reductive pentose phosphate cycle (Calvin cycle) (module M00165, partly present)
(1) CO2 + D-Ribulose 1,5-bisphosphate => 3-Phospho-D-glycerate. Reaction R00024. No gene is listed for this step.
(2) 3-Phospho-D-glycerate <=> 3-Phospho-D-glyceroyl phosphate. Reaction R01512 (DEACI_0308), as in step 7 of module M00001.
(3) 3-Phospho-D-glyceroyl phosphate <=> D-Glyceraldehyde 3-phosphate. Reaction R01061 (DEACI_2591), as in step 6 of module M00001.
(4) D-Glyceraldehyde 3-phosphate <=> Glycerone phosphate. Reaction R01015 (DEACI_0307, DEACI_1408, DEACI_3891), as in step 5 of module M00001.
(5) D-Glyceraldehyde 3-phosphate + Glycerone phosphate <=> D-Fructose 1,6-bisphosphate. Reaction R01068 (DEACI_2128, DEACI_0378, DEACI_1410, DEACI_3889), as in step 4 of module M00001.
(6) D-Fructose 1,6-bisphosphate => D-Fructose 6-phosphate. D-Fructose 1,6-bisphosphate + H2O <=> D-Fructose 6-phosphate + Orthophosphate (R00762, EC 3.1.3.11). Catalysed by fructose-1,6-bisphosphatase II: DEACI_0376.
(7) D-Fructose 6-phosphate + D-Glyceraldehyde 3-phosphate <=> D-Erythrose 4-phosphate + D-Xylulose 5-phosphate. Reaction R01067 (DEACI_0330, DEACI_0331, DEACI_3836, DEACI_3837, DEACI_4074, DEACI_4075), as in step 1 of module M00007.
(8) D-Erythrose 4-phosphate + Glycerone phosphate => Sedoheptulose 1,7-bisphosphate. Sedoheptulose 1,7-bisphosphate <=> Glycerone phosphate + D-Erythrose 4-phosphate (R01829, EC 4.1.2.13). Catalysed by fructose-bisphosphate aldolase, class I: DEACI_2128; fructose-bisphosphate aldolase, class II: DEACI_0378, DEACI_1410, DEACI_3889.
(9) From the product of step 7: D-Erythrose 4-phosphate + D-Fructose 6-phosphate <=> Sedoheptulose 7-phosphate + D-Glyceraldehyde 3-phosphate. Reaction R08575 (DEACI_0377), as in step 2 of module M00007.
(10) From the product of step 8: Sedoheptulose 1,7-bisphosphate => Sedoheptulose 7-phosphate. Reaction R01845. No gene is listed for this step.
(11) Sedoheptulose 7-phosphate + D-Glyceraldehyde 3-phosphate <=> D-Ribose 5-phosphate + D-Xylulose 5-phosphate. Reaction R01641 (DEACI_0330, DEACI_0331, DEACI_3836, DEACI_3837, DEACI_4074, DEACI_4075), as in step 3 of module M00007.
(12) D-Ribose 5-phosphate <=> D-Ribulose 5-phosphate. Reaction R01056 (DEACI_0368), as in step 5 of module M00007.
(13) From the product of step 11: D-Xylulose 5-phosphate <=> D-Ribulose 5-phosphate. Reaction R01529 (DEACI_3429), as in step 4 of module M00007.
(14) D-Ribulose 5-phosphate => D-Ribulose 1,5-bisphosphate. Reaction R01523. No gene is listed for this step.

Pentose phosphate pathway (Pentose phosphate cycle) (module M00004, partly present)
(1) beta-D-Glucose 6-phosphate => D-Glucono-1,5-lactone 6-phosphate. beta-D-Glucose 6-phosphate + NADP+ <=> D-Glucono-1,5-lactone 6-phosphate + NADPH + H+ (R02736, EC 1.1.1.363, 1.1.1.49). Catalysed by glucose-6-phosphate 1-dehydrogenase: DEACI_1201. Alternatively: beta-D-Glucose 6-phosphate + NAD+ <=> D-Glucono-1,5-lactone 6-phosphate + NADH + H+ (R10907, EC 1.1.1.363). Catalysed by glucose-6-phosphate 1-dehydrogenase: DEACI_1201.
(2) D-Glucono-1,5-lactone 6-phosphate => 6-Phospho-D-gluconate. Reaction R02035. No gene is listed for this step.
(3) 6-Phospho-D-gluconate => D-Ribulose 5-phosphate. 6-Phospho-D-gluconate + NADP+ <=> D-Ribulose 5-phosphate + CO2 + NADPH + H+ (R01528, EC 1.1.1.44). Catalysed by 6-phosphogluconate dehydrogenase: DEACI_0157, DEACI_3355. Alternatively: 6-Phospho-D-gluconate + NAD+ <=> D-Ribulose 5-phosphate + CO2 + NADH + H+ (R10221, EC 1.1.1.343). Catalysed by 6-phosphogluconate dehydrogenase: DEACI_0157, DEACI_3355.
(4) D-Ribulose 5-phosphate <=> D-Xylulose 5-phosphate. Reaction R01529 (DEACI_3429), as in step 4 of module M00007.
(5) From the product of step 3: D-Ribulose 5-phosphate <=> D-Ribose 5-phosphate. Reaction R01056 (DEACI_0368), as in step 5 of module M00007.
(6) D-Ribose 5-phosphate + D-Xylulose 5-phosphate <=> Sedoheptulose 7-phosphate + D-Glyceraldehyde 3-phosphate. Reaction R01641 (DEACI_0330, DEACI_0331, DEACI_3836, DEACI_3837, DEACI_4074, DEACI_4075), as in step 3 of module M00007.
(7) Sedoheptulose 7-phosphate + D-Glyceraldehyde 3-phosphate <=> D-Erythrose 4-phosphate + D-Fructose 6-phosphate. Reaction R08575 (DEACI_0377), as in step 2 of module M00007.
(8) D-Erythrose 4-phosphate + D-Xylulose 5-phosphate <=> D-Fructose 6-phosphate + D-Glyceraldehyde 3-phosphate. Reaction R01067 (DEACI_0330, DEACI_0331, DEACI_3836, DEACI_3837, DEACI_4074, DEACI_4075), as in step 1 of module M00007.
(9) D-Fructose 6-phosphate <=> alpha-D-Glucose 6-phosphate. Reaction R13199 (DEACI_1406, DEACI_1910, DEACI_1558), as in step 2 of module M00001.
(10) alpha-D-Glucose 6-phosphate <=> beta-D-Glucose 6-phosphate (R02739, EC 5.3.1.9). Catalysed by glucose-6-phosphate isomerase: DEACI_1406, DEACI_1910; glucose/mannose-6-phosphate isomerase: DEACI_1558.

Reductive citrate cycle (Arnon-Buchanan cycle) (module M00173, partly present)
(1) Acetyl-CoA <=> Pyruvate. Reaction R01196 (DEACI_0621, DEACI_2105, DEACI_2770, DEACI_0622, DEACI_2106, DEACI_2769, DEACI_1130, DEACI_1144), as in the alternative to steps 1-3 of module M00307. Alternatively: Reaction R10866 (DEACI_1130, DEACI_1144), as in the alternative to steps 1-3 of module M00307.
(2) Pyruvate => Phosphoenolpyruvate. ATP + Pyruvate + Orthophosphate <=> AMP + Phosphoenolpyruvate + Diphosphate (R00206, EC 2.7.9.1). Catalysed by pyruvate, orthophosphate dikinase: DEACI_4287.
(3) Phosphoenolpyruvate => Oxaloacetate. Reaction R00345. No gene is listed for this step.
(4) Oxaloacetate <=> (S)-Malate. Reaction R00342. No gene is listed for this step.
(5) (S)-Malate <=> Fumarate. (S)-Malate <=> Fumarate + H2O (R01082, EC 4.2.1.2). Catalysed by fumarate hydratase subunit alpha: DEACI_0125; fumarate hydratase subunit beta: DEACI_0124.
(6) Fumarate <=> Succinate. Quinone + Succinate <=> Hydroquinone + Fumarate (R02164, EC 1.3.5.1). Catalysed by succinate dehydrogenase flavoprotein subunit: DEACI_2530; succinate dehydrogenase iron-sulfur subunit: DEACI_2531; succinate dehydrogenase cytochrome b subunit: DEACI_2529.
(7) Succinate <=> Succinyl-CoA. ATP + Succinate + CoA <=> ADP + Orthophosphate + Succinyl-CoA (R00405, EC 6.2.1.5). Catalysed by succinyl-CoA synthetase alpha subunit: DEACI_2110, DEACI_3092; succinyl-CoA synthetase beta subunit: DEACI_2109, DEACI_3094.
(8) Succinyl-CoA <=> 2-Oxoglutarate. 2 Reduced ferredoxin + Succinyl-CoA + CO2 + 2 H+ <=> 2 Oxidized ferredoxin + 2-Oxoglutarate + CoA (R01197, EC 1.2.7.11, 1.2.7.3). Catalysed by 2-oxoglutarate/2-oxoacid ferredoxin oxidoreductase subunit alpha: DEACI_0621, DEACI_2105, DEACI_2770; 2-oxoglutarate/2-oxoacid ferredoxin oxidoreductase subunit beta: DEACI_0622, DEACI_2106, DEACI_2769; 2-oxoglutarate ferredoxin oxidoreductase subunit delta: DEACI_0620, DEACI_2104, DEACI_2771; 2-oxoglutarate ferredoxin oxidoreductase subunit gamma: DEACI_0623, DEACI_2107, DEACI_2768.
(9) 2-Oxoglutarate <=> Isocitrate. Isocitrate + NADP+ <=> 2-Oxoglutarate + CO2 + NADPH + H+ (R00267, EC 1.1.1.42). Catalysed by isocitrate dehydrogenase: DEACI_0879.
(10) Isocitrate => cis-Aconitate. Isocitrate <=> cis-Aconitate + H2O (R01900, EC 4.2.1.3). Catalysed by aconitate hydratase: DEACI_2124.
(11) cis-Aconitate => Citrate. Citrate <=> cis-Aconitate + H2O (R01325, EC 4.2.1.3). Catalysed by aconitate hydratase: DEACI_2124.
(12) Citrate => (3S)-Citryl-CoA. Reaction R01322. No gene is listed for this step.
(13) (3S)-Citryl-CoA => Oxaloacetate + Acetyl-CoA. Reaction R00354. No gene is listed for this step.

Semi-phosphorylative Entner-Doudoroff pathway, gluconate => glycerate-3P (module M00308, partly present)
(1) D-Gluconic acid => 2-Dehydro-3-deoxy-D-gluconate. Reaction R01538. No gene is listed for this step.
(2) 2-Dehydro-3-deoxy-D-gluconate => 2-Dehydro-3-deoxy-6-phospho-D-gluconate. ATP + 2-Dehydro-3-deoxy-D-gluconate <=> ADP + 2-Dehydro-3-deoxy-6-phospho-D-gluconate (R01541, EC 2.7.1.45). Catalysed by 2-dehydro-3-deoxygluconokinase: DEACI_3293, DEACI_4062.
(3) 2-Dehydro-3-deoxy-6-phospho-D-gluconate <=> D-Glyceraldehyde 3-phosphate + Pyruvate (R05605, EC 4.1.2.14). Catalysed by 2-dehydro-3-deoxyphosphogluconate aldolase / (4S)-4-hydroxy-2-oxoglutarate aldolase: DEACI_3294, DEACI_4063.
(4) D-Glyceraldehyde 3-phosphate <=> 3-Phospho-D-glyceroyl phosphate. Reaction R01061 (DEACI_2591), as in step 6 of module M00001.
(5) 3-Phospho-D-glyceroyl phosphate <=> 3-Phospho-D-glycerate. Reaction R01512 (DEACI_0308), as in step 7 of module M00001.

Serine biosynthesis, glycerate-3P => serine (module M00020, partly present)
(1) 3-Phospho-D-glycerate => 3-Phosphonooxypyruvate. 3-Phospho-D-glycerate + NAD+ <=> 3-Phosphonooxypyruvate + NADH + H+ (R01513, EC 1.1.1.95). Catalysed by D-3-phosphoglycerate dehydrogenase / 2-oxoglutarate reductase: DEACI_0272.
(2) 3-Phosphonooxypyruvate => O-Phospho-L-serine. O-Phospho-L-serine + 2-Oxoglutarate <=> 3-Phosphonooxypyruvate + L-Glutamate (R04173, EC 2.6.1.52). Catalysed by phosphoserine aminotransferase: DEACI_0273.
(3) O-Phospho-L-serine => L-Serine. Reaction R00582. No gene is listed for this step.

Propanoyl-CoA metabolism, propanoyl-CoA => succinyl-CoA (module M00741, partly present)
(1) Propanoyl-CoA => (S)-Methylmalonyl-CoA. Reaction R01859. No gene is listed for this step.
(2) (S)-Methylmalonyl-CoA => (R)-Methylmalonyl-CoA. (R)-Methylmalonyl-CoA <=> (S)-Methylmalonyl-CoA (R02765, EC 5.1.99.1). Catalysed by methylmalonyl-CoA/ethylmalonyl-CoA epimerase: DEACI_2479.
(3) (R)-Methylmalonyl-CoA <=> Succinyl-CoA (R00833, EC 5.4.99.2). Catalysed by methylmalonyl-CoA mutase, N-terminal domain: DEACI_1922, DEACI_2477; methylmalonyl-CoA mutase, C-terminal domain: DEACI_1923, DEACI_2478.

Further reactions
Acetyl-CoA => Malonyl-CoA. ATP + Acetyl-CoA + HCO3- <=> ADP + Orthophosphate + Malonyl-CoA (R00742, EC 6.4.1.2). Catalysed by acetyl-CoA carboxylase, biotin carboxylase subunit: DEACI_2481, DEACI_2803; acetyl-CoA carboxylase carboxyl transferase subunit alpha: DEACI_2943; acetyl-CoA carboxylase carboxyl transferase subunit beta: DEACI_2944.
4-Hydroxybutyryl-CoA <=> Crotonoyl-CoA. 4-Hydroxybutyryl-CoA <=> Crotonoyl-CoA + H2O (R10782, EC 4.2.1.120). Catalysed by 4-hydroxybutyryl-CoA dehydratase / vinylacetyl-CoA-Delta-isomerase: DEACI_0207, DEACI_1870.
Crotonoyl-CoA <=> (S)-3-Hydroxybutanoyl-CoA. (S)-3-Hydroxybutanoyl-CoA <=> Crotonoyl-CoA + H2O (R03026, EC 4.2.1.150). Catalysed by short-chain-enoyl-CoA hydratase: DEACI_1774, DEACI_2589.
(S)-3-Hydroxybutanoyl-CoA <=> Acetoacetyl-CoA. (S)-3-Hydroxybutanoyl-CoA + NAD+ <=> Acetoacetyl-CoA + NADH + H+ (R01975, EC 1.1.1.35). Catalysed by 3-hydroxyacyl-CoA dehydrogenase: DEACI_2298.
Acetoacetyl-CoA <=> Acetyl-CoA. 2 Acetyl-CoA <=> CoA + Acetoacetyl-CoA (R00238, EC 2.3.1.9). Catalysed by acetyl-CoA C-acetyltransferase: DEACI_1185, DEACI_1190, DEACI_1320, DEACI_1605, DEACI_1763, DEACI_1866, DEACI_3472.
(2S)-Ethylmalonyl-CoA <=> (2R)-Ethylmalonyl-CoA (R09979, EC 5.1.99.1). Catalysed by methylmalonyl-CoA/ethylmalonyl-CoA epimerase: DEACI_2479.
Glycine => L-Serine. 5,10-Methylenetetrahydrofolate + Glycine + H2O <=> Tetrahydrofolate + L-Serine (R00945, EC 2.1.2.1). Catalysed by glycine hydroxymethyltransferase: DEACI_0366.
D-Glycerate => 2-Phospho-D-glycerate. D-Glycerate + ATP <=> 2-Phospho-D-glycerate + ADP (R08572, EC 2.7.1.165). Catalysed by glycerate 2-kinase: DEACI_1533.
(S)-Malate <=> Pyruvate. (S)-Malate + NAD+ <=> Pyruvate + CO2 + NADH + H+ (R00214, EC 1.1.1.38). Catalysed by malate dehydrogenase (oxaloacetate-decarboxylating): DEACI_3090.
CO2 <=> Formylmethanofuran. Formylmethanofuran + 2 Oxidized ferredoxin + H2O <=> Methanofuran + 2 Reduced ferredoxin + CO2 + 2 H+ (R03015, EC 1.2.7.12). Catalysed by formylmethanofuran dehydrogenase subunit E: DEACI_1919.
Coenzyme M 7-mercaptoheptanoylthreonine-phosphate heterodisulfide => Coenzyme B + Coenzyme M. Coenzyme B + Coenzyme M + 2 Oxidized ferredoxin <=> Coenzyme M 7-mercaptoheptanoylthreonine-phosphate heterodisulfide + 2 Reduced ferredoxin + 2 H+ (R11931, EC 1.8.7.3). Catalysed by heterodisulfide reductase subunit A2: DEACI_0908, DEACI_1755, DEACI_2518, DEACI_2893, DEACI_4127; heterodisulfide reductase subunit B2: DEACI_0471, DEACI_0907, DEACI_2407, DEACI_2890, DEACI_2894; heterodisulfide reductase subunit C2: DEACI_0470, DEACI_0906, DEACI_2406, DEACI_2891, DEACI_2892; heterodisulfide reductase subunit C1: DEACI_2895.
Coenzyme M 7-mercaptoheptanoylthreonine-phosphate heterodisulfide => Coenzyme B + Coenzyme M. Coenzyme B + Coenzyme M + 2 Coenzyme F420 + 2 Reduced ferredoxin + 2 H+ <=> Coenzyme M 7-mercaptoheptanoylthreonine-phosphate heterodisulfide + 2 Reduced coenzyme F420 + 2 Oxidized ferredoxin (R11928, EC 1.8.98.4). Catalysed by heterodisulfide reductase subunit A2: DEACI_0908, DEACI_1755, DEACI_2518, DEACI_2893, DEACI_4127; heterodisulfide reductase subunit B2: DEACI_0471, DEACI_0907, DEACI_2407, DEACI_2890, DEACI_2894; heterodisulfide reductase subunit C2: DEACI_0470, DEACI_0906, DEACI_2406, DEACI_2891, DEACI_2892.
Coenzyme M 7-mercaptoheptanoylthreonine-phosphate heterodisulfide => Coenzyme B + Coenzyme M. Coenzyme B + Coenzyme M + 2 Reduced ferredoxin + 2 H+ <=> Coenzyme M 7-mercaptoheptanoylthreonine-phosphate heterodisulfide + 2 Oxidized ferredoxin + 2 Hydrogen (R11943, EC 1.8.98.5). Catalysed by heterodisulfide reductase subunit A2: DEACI_0908, DEACI_1755, DEACI_2518, DEACI_2893, DEACI_4127; heterodisulfide reductase subunit B2: DEACI_0471, DEACI_0907, DEACI_2407, DEACI_2890, DEACI_2894; heterodisulfide reductase subunit C2: DEACI_0470, DEACI_0906, DEACI_2406, DEACI_2891, DEACI_2892; F420-non-reducing hydrogenase large subunit: DEACI_0911; F420-non-reducing hydrogenase iron-sulfur subunit: DEACI_0909, DEACI_1757, DEACI_4126, DEACI_4175; F420-non-reducing hydrogenase small subunit: DEACI_0910.
Coenzyme M 7-mercaptoheptanoylthreonine-phosphate heterodisulfide => Coenzyme B + Coenzyme M. Coenzyme B + Coenzyme M + 2 Reduced ferredoxin + 2 CO2 + 2 H+ <=> Coenzyme M 7-mercaptoheptanoylthreonine-phosphate heterodisulfide + 2 Oxidized ferredoxin + 2 Formate (R11944, EC 1.8.98.6). Catalysed by heterodisulfide reductase subunit A2: DEACI_0908, DEACI_1755, DEACI_2518, DEACI_2893, DEACI_4127; heterodisulfide reductase subunit B2: DEACI_0471, DEACI_0907, DEACI_2407, DEACI_2890, DEACI_2894; heterodisulfide reductase subunit C2: DEACI_0470, DEACI_0906, DEACI_2406, DEACI_2891, DEACI_2892; F420-non-reducing hydrogenase iron-sulfur subunit: DEACI_0909, DEACI_1757, DEACI_4126, DEACI_4175.
Acetate => Acetyl-CoA. ATP + Acetate + CoA <=> AMP + Diphosphate + Acetyl-CoA (R00235, EC 6.2.1.1). Catalysed by acetyl-CoA synthetase: DEACI_1730, DEACI_1731, DEACI_2845.
Acetyl-CoA => 5-Methyl-5,6,7,8-tetrahydromethanopterin. Acetyl-CoA + 5,6,7,8-Tetrahydromethanopterin <=> CoA + 5-Methyl-5,6,7,8-tetrahydromethanopterin + CO (R09096). Catalysed by acetyl-CoA decarbonylase/synthase, CODH/ACS complex subunit delta: DEACI_2515; acetyl-CoA decarbonylase/synthase, CODH/ACS complex subunit gamma: DEACI_2513.
Propanoyl-CoA => Propenoyl-CoA. Electron-transferring flavoprotein + Propanoyl-CoA <=> Reduced electron-transferring flavoprotein + Propenoyl-CoA (R04432, EC 1.3.8.1). Catalysed by butyryl-CoA dehydrogenase: DEACI_1189.
3-Oxopropanoate => Acetyl-CoA. 3-Oxopropanoate + CoA + NAD+ <=> Acetyl-CoA + CO2 + NADH + H+ (R00705, EC 1.2.1.18, 1.2.1.27). Catalysed by malonate-semialdehyde dehydrogenase (acetylating) / methylmalonate-semialdehyde dehydrogenase: DEACI_1228, DEACI_1465.
3-Oxopropanoate => Acetyl-CoA. 3-Oxopropanoate + CoA + NADP+ <=> Acetyl-CoA + CO2 + NADPH + H+ (R00706, EC 1.2.1.18). Catalysed by malonate-semialdehyde dehydrogenase (acetylating) / methylmalonate-semialdehyde dehydrogenase: DEACI_1228, DEACI_1465.
Trimethylamine => 2-(Methylthio)ethanesulfonate. Trimethylamine + Coenzyme M <=> 2-(Methylthio)ethanesulfonate + Dimethylamine (R09124, EC 2.1.1.250). Catalysed by trimethylamine---corrinoid protein Co-methyltransferase: DEACI_1678, DEACI_4241.
Citrate <=> Isocitrate (R01324, EC 4.2.1.3). Catalysed by aconitate hydratase: DEACI_2124.
CO => Acetyl-CoA. Acetyl-CoA + Tetrahydrosarcinapterin <=> CoA + 5-Methyl-H4SPT + CO (R10219). Catalysed by acetyl-CoA decarbonylase/synthase, CODH/ACS complex subunit delta: DEACI_2515; acetyl-CoA decarbonylase/synthase, CODH/ACS complex subunit gamma: DEACI_2513.
D-Ribose 5-phosphate <=> 5-Phospho-alpha-D-ribose 1-diphosphate. ATP + D-Ribose 5-phosphate <=> AMP + 5-Phospho-alpha-D-ribose 1-diphosphate (R01049, EC 2.7.6.1). Catalysed by ribose-phosphate pyrophosphokinase: DEACI_0526.
2-Oxoglutarate <=> L-Glutamate. L-Glutamate + NADP+ + H2O <=> 2-Oxoglutarate + Ammonia + NADPH + H+ (R00248, EC 1.4.1.3). Catalysed by glutamate dehydrogenase (NAD(P)+): DEACI_2196.
L-Glutamate => L-threo-3-Methylaspartate. L-threo-3-Methylaspartate <=> L-Glutamate (R00262, EC 5.4.99.1). Catalysed by methylaspartate mutase sigma subunit: DEACI_0131; methylaspartate mutase epsilon subunit: DEACI_0129.
L-threo-3-Methylaspartate => Mesaconate. L-threo-3-Methylaspartate <=> Mesaconate + Ammonia (R03696, EC 4.3.1.2). Catalysed by methylaspartate ammonia-lyase: DEACI_0128.
D-Glyceraldehyde => D-Glycerate. D-Glyceraldehyde + H2O + Oxidized ferredoxin <=> D-Glycerate + H+ + Reduced ferredoxin (R08571, EC 1.2.7.5). Catalysed by aldehyde:ferredoxin oxidoreductase: DEACI_1279, DEACI_1737, DEACI_3336, DEACI_4211.
4-Hydroxybutanoic acid <=> 4-Hydroxybutyryl-CoA. 4-Hydroxybutanoic acid + Acetyl-CoA <=> 4-Hydroxybutyryl-CoA + Acetate (R05336, EC 2.8.3.-). Catalysed by 4-hydroxybutyrate CoA-transferase: DEACI_0208.
Butanoyl-CoA => Crotonoyl-CoA. Butanoyl-CoA + FAD <=> FADH2 + Crotonoyl-CoA (R01175, EC 1.3.8.1). Catalysed by butyryl-CoA dehydrogenase: DEACI_1189.
(S)-3-Hydroxybutanoyl-CoA <=> Acetoacetyl-CoA. (S)-3-Hydroxybutanoyl-CoA + NADP+ <=> Acetoacetyl-CoA + NADPH + H+ (R01976, EC 1.1.1.157). Catalysed by 3-hydroxybutyryl-CoA dehydrogenase: DEACI_1187, DEACI_1788, DEACI_1864, DEACI_1874.
2-Oxoglutarate => Succinyl-CoA. 2-Oxoglutarate + CoA + NAD+ <=> Succinyl-CoA + CO2 + NADH + H+ (R08549, EC 1.2.1.105). Catalysed by dihydrolipoyl dehydrogenase: DEACI_3728.
alpha-D-Glucose 6-phosphate <=> beta-D-Fructose 6-phosphate (R02740, EC 5.3.1.9). Catalysed by glucose-6-phosphate isomerase: DEACI_1406, DEACI_1910; glucose/mannose-6-phosphate isomerase: DEACI_1558.
L-Serine => Ammonia + Pyruvate. L-Serine <=> Pyruvate + Ammonia (R00220, EC 4.3.1.17, 4.3.1.19). Catalysed by L-serine dehydratase: DEACI_3422, DEACI_3423; threonine dehydratase: DEACI_0163.
Ammonia => Carbamoyl phosphate. ATP + Ammonia + HCO3- <=> ADP + Carbamoyl phosphate + H2O (R00150, EC 2.7.2.2). Catalysed by carbamate kinase: DEACI_1602, DEACI_3809.
Formylmethanofuran => Formate. Formylmethanofuran + H2O <=> Formate + Methanofuran (R08060, EC 1.2.7.12). Catalysed by formylmethanofuran dehydrogenase subunit E: DEACI_1919.
Formate => CO2. Formate + NAD+ <=> H+ + CO2 + NADH (R00519, EC 1.17.1.9). Catalysed by formate dehydrogenase major subunit: DEACI_2866; formate dehydrogenase iron-sulfur subunit: DEACI_2865; formate dehydrogenase subunit gamma: DEACI_2864.
D-Gluconic acid => 6-Phospho-D-gluconate. ATP + D-Gluconic acid <=> ADP + 6-Phospho-D-gluconate (R01737, EC 2.7.1.12). Catalysed by gluconokinase: DEACI_3356.

Modules complete in this genome
Cysteine biosynthesis, serine => cysteine (M00021)
Glycolysis, core module involving three-carbon compounds (M00002)
PRPP biosynthesis, ribose-5P => PRPP (M00005)
Glycolysis (Embden-Meyerhof pathway), glucose => pyruvate (M00001)
Reductive acetyl-CoA pathway (Wood-Ljungdahl pathway) (M00377)
Pentose phosphate pathway, non-oxidative phase, fructose-6P => ribose-5P (M00007)
Glycine cleavage system (M00621)
Phosphate acetyltransferase-acetate kinase pathway, acetyl-CoA => acetate (M00579)
Pyruvate oxidation, pyruvate => acetyl-CoA (M00307)
